Generated by homology with MetaCyc database (JunGeng/Microbiota-D3): guanosine ribonucleotides de novo biosynthesis
Organism: an organism or community that the file does not name
3 reactions and 3 genes.

- IMP + NAD+ + H2O <=> NADH + H+ + XMP in the system. IMP dehydrogenase;inosine-5'-monophosphate dehydrogenase;inosine 5'-monophosphate dehydrogenase (EC 1.1.1.205), encoded by YP_007825117.1.
- ATP + L-glutamine + H2O + XMP => AMP + L-glutamate + GMP + diphosphate + 2 H+ in the system. GMP synthase;xanthosine-5'-phosphate:L-glutamine amido-ligase (AMP-forming) (EC 6.3.5.2), encoded by YP_007822688.1.
- ATP + GMP <=> ADP + GDP in the system. GMP kinase;guanylate kinase (EC 2.7.4.8), encoded by YP_007824816.1.